One subsystem of metaCycRxns (SysBioChalmers/RAVEN), a genome-scale metabolic model of an organism or community that the file does not name: 3 reactions.

- 2 (R)-3-Hydroxyacyl-[acyl-carrier protein] + H2O -> 3-3-HAAs + 2 Acyl carrier protein + H+. 3-(3-hydroxyalkanoyloxy)alkanoate synthase, no gene assigned. PMID 16160828, 18326581.
- 3-3-HAAs + dTDP-rhamnose -> Mono-Rhamnolipids + H+ + dTDP. mono-rhamnolipid synthase, no gene assigned. PMID 16160828.
- dTDP-rhamnose + Mono-Rhamnolipids -> Di-Rhamnolipids + H+ + dTDP. di-rhamnolipid synthase, no gene assigned. PMID 16160828, 11359576.

Subsystem: rhamnolipid biosynthesis